Pseudomonas_putida_KT2440_SEED_model (yw595/SEED): Arginine Biosynthesis
Organism: Pseudomonas putida KT2440
9 reactions and 12 genes.

reaction | equation | compartment | EC | gene rule | PMID
rxn01637: N2-Acetyl-L-ornithine:2-oxoglutarate aminotransferase | 2-Oxoglutarate + N-Acetylornithine ⇌ L-Glutamate + 2-Acetamido-5-oxopentanoate | cytosol | 2.6.1.11 | peg.369 | -
rxn00192: Acetyl-CoA:L-glutamate N-acetyltransferase | Acetyl-CoA + L-Glutamate → CoA + H+ + N-Acetyl-L-glutamate | cytosol | 2.3.1.1 | (peg.1335) or (peg.5116) | -
rxn01636: N2-Acetyl-L-ornithine:L-glutamate N-acetyltransferase | L-Glutamate + N-Acetylornithine ⇌ Ornithine + N-Acetyl-L-glutamate | cytosol | 2.3.1.35 | peg.1335 | -
rxn01019: Carbamoyl-phosphate:L-ornithine carbamoyltransferase | Ornithine + Carbamoylphosphate → Phosphate + 2 H+ + Citrulline | cytosol | 2.1.3.3 | (peg.1070) or (peg.991) | -
rxn01434: L-Citrulline:L-aspartate ligase (AMP-forming) | ATP + L-Aspartate + Citrulline ⇌ PPi + AMP + L-Argininosuccinate | cytosol | 6.3.4.5 | peg.1079 | -
rxn00802: N-(L-Argininosuccinate) arginie-lyase | L-Argininosuccinate ⇌ L-Arginine + Fumarate | cytosol | 4.3.2.1 | (peg.183) or (peg.721) | -
rxn00469: N2-Acetyl-L-ornithine amidohydrolase | H2O + N-Acetylornithine ⇌ Acetate + Ornithine | cytosol | 3.5.1.16 | peg.5117 | -
rxn01917: ATP:N-acetyl-L-glutamate 5-phosphotransferase | ATP + H+ + N-Acetyl-L-glutamate ⇌ ADP + n-acetylglutamyl-phosphate | cytosol | 2.7.2.8 | peg.5220 | -
rxn02465: N-Acetyl-L-glutamate-5-semialdehyde:NADP+ 5-oxidoreductase | NADPH + n-acetylglutamyl-phosphate → NADP + Phosphate + 2-Acetamido-5-oxopentanoate | cytosol | 1.2.1.38 | (peg.3599) or (peg.428) | -

Genes: peg.183, peg.721, peg.369, peg.1335, peg.5116, peg.3599, peg.428, peg.1079, peg.1070, peg.991, peg.5117, peg.5220